Transport, Inner Membrane in an organism or community that the file does not name
Subsystem of Heriocheircanceri (maureencarey/paradigm), a genome-scale metabolic model of an organism or community that the file does not name. It holds 40 reactions and 8 genes.
The model file names no subsystems; reactions are grouped by the subsystem or pathway that their identifiers have in BiGG, VMH, KEGG or MetaCyc, so a group may be only a fragment of its pathway.

- ATP [cytoplasm] + H2O [cytoplasm] + Phosphatidylglycerol (dihexadec-9-enoyl, n-C16:1) [cytoplasm] => ADP [cytoplasm] + H+ [cytoplasm] + Phosphatidylglycerol (dihexadec-9-enoyl, n-C16:1) [periplasm] + Phosphate [cytoplasm]. Phosphatidylglycerol transport via ABC system (n-C16:1, periplasm), encoded by A0H76_142-t39_1-p1 or A0H76_1855-t39_1-p1. MetaNetX MNXR102520.
- ATP [cytoplasm] + H2O [cytoplasm] + Phosphatidylglycerophosphate (dihexadecanoyl, n-C16:0) [cytoplasm] => ADP [cytoplasm] + H+ [cytoplasm] + Phosphatidylglycerophosphate (dihexadecanoyl, n-C16:0) [periplasm] + Phosphate [cytoplasm]. Phosphatidylglycerophosphate transport via ABC system (n-C16:0, periplasm), encoded by A0H76_142-t39_1-p1 or A0H76_1855-t39_1-p1. MetaNetX MNXR102553.
- ATP [cytoplasm] + H2O [cytoplasm] + Phosphatidylglycerophosphate (dioctadec-11-enoyl, n-C18:1) [cytoplasm] => ADP [cytoplasm] + H+ [cytoplasm] + Phosphatidylglycerophosphate (dioctadec-11-enoyl, n-C18:1) [periplasm] + Phosphate [cytoplasm]. Phosphatidylglycerophosphate transport via ABC system (n-C18:1, periplasm), encoded by A0H76_142-t39_1-p1 or A0H76_1855-t39_1-p1. MetaNetX MNXR102558.
- ATP [cytoplasm] + H2O [cytoplasm] + Phosphatidylserine (didodecanoyl, n-C12:0) [cytoplasm] => ADP [cytoplasm] + H+ [cytoplasm] + Phosphate [cytoplasm] + Phosphatidylserine (didodecanoyl, n-C12:0) [periplasm]. Phosphatidylserine transport via ABC system (n-C12:0, periplasm), encoded by A0H76_142-t39_1-p1. MetaNetX MNXR103218.
- ATP [cytoplasm] + H2O [cytoplasm] + Phosphatidylserine (dihexadecanoyl, n-C16:0) [cytoplasm] => ADP [cytoplasm] + H+ [cytoplasm] + Phosphate [cytoplasm] + Phosphatidylserine (dihexadecanoyl, n-C16:0) [periplasm]. Phosphatidylserine transport via ABC system (n-C16:0, periplasm), encoded by A0H76_142-t39_1-p1. MetaNetX MNXR103221.
- 1,4-alpha-D-glucan [extracellular] + ATP [cytoplasm] + H2O [cytoplasm] => 1,4-alpha-D-glucan [cytoplasm] + ADP [cytoplasm] + H+ [cytoplasm] + Phosphate [cytoplasm]. 1,4-alpha-D-glucan transport via ABC system (periplasm), encoded by A0H76_2107-t39_1-p1 or A0H76_2319-t39_1-p1. MetaNetX MNXR94693.
- Iron (Fe3+) [extracellular] + GTP [cytoplasm] + H2O [cytoplasm] => Iron (Fe3+) [cytoplasm] + GDP [cytoplasm] + H+ [cytoplasm] + Phosphate [cytoplasm]. Iron (III) transport via ABC system (GTP) (periplasm), encoded by A0H76_532-t39_1-p1. MetaNetX MNXR99513.
- ATP [cytoplasm] + Butanesulfonate [extracellular] + H2O [cytoplasm] => ADP [cytoplasm] + Butanesulfonate [cytoplasm] + H+ [cytoplasm] + Phosphate [cytoplasm]. Butanesulfonate transport via ABC system (periplasm), encoded by A0H76_1742-t39_1-p1 or A0H76_2393-t39_1-p1 or A0H76_804-t39_1-p1. MetaNetX MNXR96350.
- ATP [cytoplasm] + H2O [cytoplasm] + Phosphatidylserine (ditetradecanoyl, n-C14:0) [cytoplasm] => ADP [cytoplasm] + H+ [cytoplasm] + Phosphate [cytoplasm] + Phosphatidylserine (ditetradecanoyl, n-C14:0) [periplasm]. Phosphatidylserine transport via ABC system (n-C14:0, periplasm), encoded by A0H76_142-t39_1-p1. MetaNetX MNXR103219.
- ATP [cytoplasm] + H2O [cytoplasm] + 1,2-dihexadec-9-enoyl-sn-glycerol 3-phosphate [cytoplasm] => ADP [cytoplasm] + H+ [cytoplasm] + 1,2-dihexadec-9-enoyl-sn-glycerol 3-phosphate [periplasm] + Phosphate [cytoplasm]. Phosphatidate transport via ABC system (n-C16:1, periplasm), encoded by A0H76_142-t39_1-p1 or A0H76_1855-t39_1-p1. MetaNetX MNXR102308.
- ATP [cytoplasm] + H2O [cytoplasm] + Phosphatidylserine (dioctadecanoyl, n-C18:0) [cytoplasm] => ADP [cytoplasm] + H+ [cytoplasm] + Phosphate [cytoplasm] + Phosphatidylserine (dioctadecanoyl, n-C18:0) [periplasm]. Phosphatidylserine transport via ABC system (n-C18:0, periplasm), encoded by A0H76_142-t39_1-p1. MetaNetX MNXR103223.
- ATP [cytoplasm] + H2O [cytoplasm] + Phosphatidylethanolamine (ditetradec-7-enoyl, n-C14:1) [cytoplasm] => ADP [cytoplasm] + H+ [cytoplasm] + Phosphatidylethanolamine (ditetradec-7-enoyl, n-C14:1) [periplasm] + Phosphate [cytoplasm]. Phosphatidylethanolamine transport via ABC system (n-C14:1, periplasm), encoded by A0H76_142-t39_1-p1 or A0H76_1855-t39_1-p1. MetaNetX MNXR102443.
- ATP [cytoplasm] + H2O [cytoplasm] + Isethionic acid [extracellular] => ADP [cytoplasm] + H+ [cytoplasm] + Isethionic acid [cytoplasm] + Phosphate [cytoplasm]. Isethionate transport via ABC system (periplasm), encoded by A0H76_1742-t39_1-p1 or A0H76_2393-t39_1-p1 or A0H76_804-t39_1-p1. MetaNetX MNXR100880.
- ATP [cytoplasm] + H2O [cytoplasm] + 1,2-ditetradec-7-enoyl-sn-glycerol 3-phosphate [cytoplasm] => ADP [cytoplasm] + H+ [cytoplasm] + 1,2-ditetradec-7-enoyl-sn-glycerol 3-phosphate [periplasm] + Phosphate [cytoplasm]. Phosphatidate transport via ABC system (n-C14:1, periplasm), encoded by A0H76_142-t39_1-p1 or A0H76_1855-t39_1-p1. MetaNetX MNXR102306.
- ATP [cytoplasm] + H2O [cytoplasm] + 1,2-ditetradecanoyl-sn-glycerol 3-phosphate [cytoplasm] => ADP [cytoplasm] + H+ [cytoplasm] + 1,2-ditetradecanoyl-sn-glycerol 3-phosphate [periplasm] + Phosphate [cytoplasm]. Phosphatidate transport via ABC system (n-C14:0, periplasm), encoded by A0H76_142-t39_1-p1 or A0H76_1855-t39_1-p1. MetaNetX MNXR102305.
- ATP [cytoplasm] + H2O [cytoplasm] + 1,2-dihexadecanoyl-sn-glycerol 3-phosphate [cytoplasm] => ADP [cytoplasm] + H+ [cytoplasm] + 1,2-dihexadecanoyl-sn-glycerol 3-phosphate [periplasm] + Phosphate [cytoplasm]. Phosphatidate transport via ABC system (n-C16:0, periplasm), encoded by A0H76_142-t39_1-p1 or A0H76_1855-t39_1-p1. MetaNetX MNXR102307.
- ATP [cytoplasm] + H2O [cytoplasm] + Phosphatidylserine (ditetradec-7-enoyl, n-C14:1) [cytoplasm] => ADP [cytoplasm] + H+ [cytoplasm] + Phosphate [cytoplasm] + Phosphatidylserine (ditetradec-7-enoyl, n-C14:1) [periplasm]. Phosphatidylserine transport via ABC system (n-C14:1, periplasm), encoded by A0H76_142-t39_1-p1. MetaNetX MNXR103220.
- ATP [cytoplasm] + H2O [cytoplasm] + Phosphatidylserine (dihexadec-9-enoyl, n-C16:1) [cytoplasm] => ADP [cytoplasm] + H+ [cytoplasm] + Phosphate [cytoplasm] + Phosphatidylserine (dihexadec-9-enoyl, n-C16:1) [periplasm]. Phosphatidylserine transport via ABC system (n-C16:1, periplasm), encoded by A0H76_142-t39_1-p1. MetaNetX MNXR103222.
- ATP [cytoplasm] + H2O [cytoplasm] + Phosphatidylethanolamine (ditetradecanoyl, n-C14:0) [cytoplasm] => ADP [cytoplasm] + H+ [cytoplasm] + Phosphatidylethanolamine (ditetradecanoyl, n-C14:0) [periplasm] + Phosphate [cytoplasm]. Phosphatidylethanolamine transport via ABC system (n-C14:0, periplasm), encoded by A0H76_142-t39_1-p1 or A0H76_1855-t39_1-p1. MetaNetX MNXR102442.
- ATP [cytoplasm] + H2O [cytoplasm] + Phosphatidylethanolamine (dihexadecanoyl, n-C16:0) [cytoplasm] => ADP [cytoplasm] + H+ [cytoplasm] + Phosphatidylethanolamine (dihexadecanoyl, n-C16:0) [periplasm] + Phosphate [cytoplasm]. Phosphatidylethanolamine transport via ABC system (n-C16:0, periplasm), encoded by A0H76_142-t39_1-p1 or A0H76_1855-t39_1-p1. MetaNetX MNXR102444.
- ATP [cytoplasm] + H2O [cytoplasm] + Phosphatidylglycerol (dihexadecanoyl, n-C16:0) [cytoplasm] => ADP [cytoplasm] + H+ [cytoplasm] + Phosphatidylglycerol (dihexadecanoyl, n-C16:0) [periplasm] + Phosphate [cytoplasm]. Phosphatidylglycerol transport via ABC system (n-C16:0, periplasm), encoded by A0H76_142-t39_1-p1 or A0H76_1855-t39_1-p1. MetaNetX MNXR102519.
- ATP [cytoplasm] + H2O [cytoplasm] + Phosphatidylethanolamine (dihexadec-9enoyl, n-C16:1) [cytoplasm] => ADP [cytoplasm] + H+ [cytoplasm] + Phosphatidylethanolamine (dihexadec-9enoyl, n-C16:1) [periplasm] + Phosphate [cytoplasm]. Phosphatidylethanolamine transport via ABC system (n-C16:1, periplasm), encoded by A0H76_142-t39_1-p1 or A0H76_1855-t39_1-p1. MetaNetX MNXR102445.
- ATP [cytoplasm] + H2O [cytoplasm] + Phosphatidylglycerophosphate (didodecanoyl, n-C12:0) [cytoplasm] => ADP [cytoplasm] + H+ [cytoplasm] + Phosphatidylglycerophosphate (didodecanoyl, n-C12:0) [periplasm] + Phosphate [cytoplasm]. Phosphatidylglycerophosphate transport via ABC system (n-C12:0, periplasm), encoded by A0H76_142-t39_1-p1 or A0H76_1855-t39_1-p1. MetaNetX MNXR102550.
- ATP [cytoplasm] + H2O [cytoplasm] + Phosphatidylglycerol (didodecanoyl, n-C12:0) [cytoplasm] => ADP [cytoplasm] + H+ [cytoplasm] + Phosphatidylglycerol (didodecanoyl, n-C12:0) [periplasm] + Phosphate [cytoplasm]. Phosphatidylglycerol transport via ABC system (n-C12:0, periplasm), encoded by A0H76_142-t39_1-p1 or A0H76_1855-t39_1-p1. MetaNetX MNXR102516.
- ATP [cytoplasm] + H2O [cytoplasm] + Phosphatidylglycerophosphate (ditetradec-7-enoyl, n-C14:1) [cytoplasm] => ADP [cytoplasm] + H+ [cytoplasm] + Phosphatidylglycerophosphate (ditetradec-7-enoyl, n-C14:1) [periplasm] + Phosphate [cytoplasm]. Phosphatidylglycerophosphate transport via ABC system (n-C14:1, periplasm), encoded by A0H76_142-t39_1-p1 or A0H76_1855-t39_1-p1. MetaNetX MNXR102552.
- ATP [cytoplasm] + H2O [cytoplasm] + Phosphatidylglycerol (ditetradecanoyl, n-C14:0) [cytoplasm] => ADP [cytoplasm] + H+ [cytoplasm] + Phosphatidylglycerol (ditetradecanoyl, n-C14:0) [periplasm] + Phosphate [cytoplasm]. Phosphatidylglycerol transport via ABC system (n-C14:0, periplasm), encoded by A0H76_142-t39_1-p1 or A0H76_1855-t39_1-p1. MetaNetX MNXR102517.
- ATP [cytoplasm] + H2O [cytoplasm] + Phosphatidylglycerol (dioctadec-11-enoyl, n-C18:1) [cytoplasm] => ADP [cytoplasm] + H+ [cytoplasm] + Phosphatidylglycerol (dioctadec-11-enoyl, n-C18:1) [periplasm] + Phosphate [cytoplasm]. Phosphatidylglycerol transport via ABC system (n-C18:1, periplasm), encoded by A0H76_142-t39_1-p1 or A0H76_1855-t39_1-p1. MetaNetX MNXR102524.
- ATP [cytoplasm] + H2O [cytoplasm] + Phosphatidylglycerophosphate (dihexadec-9-enoyl, n-C16:1) [cytoplasm] => ADP [cytoplasm] + H+ [cytoplasm] + Phosphatidylglycerophosphate (dihexadec-9-enoyl, n-C16:1) [periplasm] + Phosphate [cytoplasm]. Phosphatidylglycerophosphate transport via ABC system (n-C16:1, periplasm), encoded by A0H76_142-t39_1-p1 or A0H76_1855-t39_1-p1. MetaNetX MNXR102554.
- ATP [cytoplasm] + H2O [cytoplasm] + Phosphatidylglycerophosphate (dioctadecanoyl, n-C18:0) [cytoplasm] => ADP [cytoplasm] + H+ [cytoplasm] + Phosphatidylglycerophosphate (dioctadecanoyl, n-C18:0) [periplasm] + Phosphate [cytoplasm]. Phosphatidylglycerophosphate transport via ABC system (n-C18:0, periplasm), encoded by A0H76_142-t39_1-p1 or A0H76_1855-t39_1-p1. MetaNetX MNXR102555.
- ATP [cytoplasm] + H2O [cytoplasm] + 1,2-didodecanoyl-sn-glycerol 3-phosphate [cytoplasm] => ADP [cytoplasm] + H+ [cytoplasm] + 1,2-didodecanoyl-sn-glycerol 3-phosphate [periplasm] + Phosphate [cytoplasm]. Phosphatidate transport via ABC system (n-C12:0, periplasm), encoded by A0H76_142-t39_1-p1 or A0H76_1855-t39_1-p1. MetaNetX MNXR102304.
- ATP [cytoplasm] + H2O [cytoplasm] + KDO(2)-lipid IV(A) [cytoplasm] => ADP [cytoplasm] + H+ [cytoplasm] + KDO(2)-lipid IV(A) [extracellular] + Phosphate [cytoplasm]. KDO(2)-lipid IV A transport via ABC system (periplasm), encoded by A0H76_142-t39_1-p1 or A0H76_1855-t39_1-p1. Rhea 35249, 35248; MetaNetX MNXR100899.
- ATP [cytoplasm] + H2O [cytoplasm] + 1,2-dioctadecanoyl-sn-glycerol 3-phosphate [cytoplasm] => ADP [cytoplasm] + H+ [cytoplasm] + 1,2-dioctadecanoyl-sn-glycerol 3-phosphate [periplasm] + Phosphate [cytoplasm]. Phosphatidate transport via ABC system (n-C18:0, periplasm), encoded by A0H76_142-t39_1-p1 or A0H76_1855-t39_1-p1. MetaNetX MNXR102309.
- ATP [cytoplasm] + H2O [cytoplasm] + 1,2-dioctadec-11-enoyl-sn-glycerol 3-phosphate [cytoplasm] => ADP [cytoplasm] + H+ [cytoplasm] + 1,2-dioctadec-11-enoyl-sn-glycerol 3-phosphate [periplasm] + Phosphate [cytoplasm]. Phosphatidate transport via ABC system (n-C18:1, periplasm), encoded by A0H76_142-t39_1-p1 or A0H76_1855-t39_1-p1. MetaNetX MNXR102310.
- ATP [cytoplasm] + H2O [cytoplasm] + Phosphatidylserine (dioctadec-11-enoyl, n-C18:1) [cytoplasm] => ADP [cytoplasm] + H+ [cytoplasm] + Phosphate [cytoplasm] + Phosphatidylserine (dioctadec-11-enoyl, n-C18:1) [periplasm]. Phosphatidylserine transport via ABC system (n-C18:1, periplasm), encoded by A0H76_142-t39_1-p1. MetaNetX MNXR103224.
- ATP [cytoplasm] + H2O [cytoplasm] + Phosphatidylethanolamine (didodecanoyl, n-C12:0) [cytoplasm] => ADP [cytoplasm] + H+ [cytoplasm] + Phosphatidylethanolamine (didodecanoyl, n-C12:0) [periplasm] + Phosphate [cytoplasm]. Phosphatidylethanolamine transport via ABC system (n-C12:0, periplasm), encoded by A0H76_142-t39_1-p1 or A0H76_1855-t39_1-p1. MetaNetX MNXR102441.
- ATP [cytoplasm] + H2O [cytoplasm] + Phosphatidylethanolamine (dioctadecanoyl, n-C18:0) [cytoplasm] => ADP [cytoplasm] + H+ [cytoplasm] + Phosphatidylethanolamine (dioctadecanoyl, n-C18:0) [periplasm] + Phosphate [cytoplasm]. Phosphatidylethanolamine transport via ABC system (n-C18:0, periplasm), encoded by A0H76_142-t39_1-p1 or A0H76_1855-t39_1-p1. MetaNetX MNXR102450.
- ATP [cytoplasm] + H2O [cytoplasm] + Phosphatidylethanolamine (dioctadec-11-enoyl, n-C18:1) [cytoplasm] => ADP [cytoplasm] + H+ [cytoplasm] + Phosphatidylethanolamine (dioctadec-11-enoyl, n-C18:1) [periplasm] + Phosphate [cytoplasm]. Phosphatidylethanolamine transport via ABC system (n-C18:1, periplasm), encoded by A0H76_142-t39_1-p1 or A0H76_1855-t39_1-p1. MetaNetX MNXR102459.
- ATP [cytoplasm] + H2O [cytoplasm] + Phosphatidylglycerol (ditetradec-7-enoyl, n-C14:1) [cytoplasm] => ADP [cytoplasm] + H+ [cytoplasm] + Phosphatidylglycerol (ditetradec-7-enoyl, n-C14:1) [periplasm] + Phosphate [cytoplasm]. Phosphatidylglycerol transport via ABC system (n-C14:1, periplasm), encoded by A0H76_142-t39_1-p1 or A0H76_1855-t39_1-p1. MetaNetX MNXR102518.
- ATP [cytoplasm] + H2O [cytoplasm] + Phosphatidylglycerol (dioctadecanoyl, n-C18:0) [cytoplasm] => ADP [cytoplasm] + H+ [cytoplasm] + Phosphatidylglycerol (dioctadecanoyl, n-C18:0) [periplasm] + Phosphate [cytoplasm]. Phosphatidylglycerol transport via ABC system (n-C18:0, periplasm), encoded by A0H76_142-t39_1-p1 or A0H76_1855-t39_1-p1. MetaNetX MNXR102521.
- ATP [cytoplasm] + H2O [cytoplasm] + Phosphatidylglycerophosphate (ditetradecanoyl, n-C14:0) [cytoplasm] => ADP [cytoplasm] + H+ [cytoplasm] + Phosphatidylglycerophosphate (ditetradecanoyl, n-C14:0) [periplasm] + Phosphate [cytoplasm]. Phosphatidylglycerophosphate transport via ABC system (n-C14:0, periplasm), encoded by A0H76_142-t39_1-p1 or A0H76_1855-t39_1-p1. MetaNetX MNXR102551.